A KEGG organism pathway
Organism: Rhodococcus sp. 2G (Prokaryotes > Bacteria > Actinomycetota > Rhodococcus)
Projected from a reference pathway through KEGG orthologs, so not all of it need apply to this organism.
Only part of this genome's gene assignments is listed here.

Reactions:
3-Methyl-2-oxobutanoic acid <=> L-Valine. L-Valine + 2-Oxoglutarate <=> 3-Methyl-2-oxobutanoic acid + L-Glutamate (R01214, EC 2.6.1.42). Catalysed by branched-chain amino acid aminotransferase: BO226_10635, BO226_25610.
(S)-3-Methyl-2-oxopentanoic acid <=> L-Isoleucine. L-Isoleucine + 2-Oxoglutarate <=> (S)-3-Methyl-2-oxopentanoic acid + L-Glutamate (R02199, EC 2.6.1.42). Catalysed by branched-chain amino acid aminotransferase: BO226_10635, BO226_25610.
N-Succinyl-2-L-amino-6-oxoheptanedioate => N-Succinyl-LL-2,6-diaminoheptanedioate. N-Succinyl-LL-2,6-diaminoheptanedioate + 2-Oxoglutarate <=> N-Succinyl-2-L-amino-6-oxoheptanedioate + L-Glutamate (R04475, EC 2.6.1.17). Catalysed by acetylornithine/N-succinyldiaminopimelate aminotransferase: BO226_09480; N-succinyldiaminopimelate aminotransferase: BO226_00355.
L-Cystathionine => L-Homocysteine. L-Cystathionine + H2O <=> L-Homocysteine + Ammonia + Pyruvate (R01286, EC 4.4.1.13). Catalysed by cysteine-S-conjugate beta-lyase: BO226_16405.
L-Homocysteine => L-Methionine. 5-Methyltetrahydropteroyltri-L-glutamate + L-Homocysteine <=> Tetrahydropteroyltri-L-glutamate + L-Methionine (R04405, EC 2.1.1.14). Catalysed by 5-methyltetrahydropteroyltriglutamate--homocysteine methyltransferase: BO226_15355.
N-Acetyl-L-glutamate 5-semialdehyde => N-Acetylornithine. N-Acetylornithine + 2-Oxoglutarate <=> N-Acetyl-L-glutamate 5-semialdehyde + L-Glutamate (R02283, EC 2.6.1.11). Catalysed by acetylornithine/N-succinyldiaminopimelate aminotransferase: BO226_09480.
3-Dehydroquinate => 3-Dehydroshikimate. 3-Dehydroquinate <=> 3-Dehydroshikimate + H2O (R03084, EC 4.2.1.10). Catalysed by 3-dehydroquinate dehydratase II: BO226_14915.
3-Phospho-D-glycerate <=> 2-Phospho-D-glycerate. 2-Phospho-D-glycerate <=> 3-Phospho-D-glycerate (R01518, EC 5.4.2.11). Catalysed by 2,3-bisphosphoglycerate-dependent phosphoglycerate mutase: BO226_14460.
(R)-2-Methylmalate => 2-Methylmaleate. (R)-2-Methylmalate <=> 2-Methylmaleate + H2O (R03896, EC 4.2.1.35). Catalysed by 3-isopropylmalate/(R)-2-methylmalate dehydratase small subunit: BO226_11730.
2-Methylmaleate => D-erythro-3-Methylmalate. 2-Methylmaleate + H2O <=> D-erythro-3-Methylmalate (R03898, EC 4.2.1.35). Catalysed by 3-isopropylmalate/(R)-2-methylmalate dehydratase small subunit: BO226_11730.
Isocitrate => 2-Oxoglutarate. Isocitrate + NADP+ <=> 2-Oxoglutarate + CO2 + NADPH + H+ (R00267, EC 1.1.1.42). Catalysed by isocitrate dehydrogenase: BO226_07870, BO226_13120.
D-Ribose 5-phosphate => 5-Phospho-alpha-D-ribose 1-diphosphate. ATP + D-Ribose 5-phosphate <=> AMP + 5-Phospho-alpha-D-ribose 1-diphosphate (R01049, EC 2.7.6.1). Catalysed by ribose-phosphate pyrophosphokinase: BO226_01770.
Phosphoribosyl-AMP => 5-(5-Phospho-D-ribosylaminoformimino)-1-(5-phosphoribosyl)-imidazole-4-carboxamide. Phosphoribosyl-AMP + H2O <=> 5-(5-Phospho-D-ribosylaminoformimino)-1-(5-phosphoribosyl)-imidazole-4-carboxamide (R04037, EC 3.5.4.19). Catalysed by phosphoribosyl-AMP cyclohydrolase: BO226_09980.
alpha-Isopropylmalate => (2R,3S)-3-Isopropylmalate. (2R,3S)-3-Isopropylmalate <=> alpha-Isopropylmalate (R10170, EC 4.2.1.33). Catalysed by 3-isopropylmalate/(R)-2-methylmalate dehydratase small subunit: BO226_11730.
L-Glutamine => L-Glutamate. 2 L-Glutamate + NADP+ <=> L-Glutamine + 2-Oxoglutarate + NADPH + H+ (R00114, EC 1.4.1.13). Catalysed by glutamate synthase (NADPH) small chain: gltD (BO226_20480).
2-Oxoglutarate <=> L-Glutamate. L-Alanine + 2-Oxoglutarate <=> Pyruvate + L-Glutamate (R00258, EC 2.6.1.2). Catalysed by alanine-synthesizing transaminase: BO226_16095.
L-Leucine <=> 4-Methyl-2-oxopentanoate. L-Leucine + 2-Oxoglutarate <=> 4-Methyl-2-oxopentanoate + L-Glutamate (R01090, EC 2.6.1.42). Catalysed by branched-chain amino acid aminotransferase: BO226_10635, BO226_25610.

Name of this pathway: Biosynthesis of amino acids - Rhodococcus sp. 2G
KEGG pathway rhzg01230
Class: Pathway map

This map presents a modular architecture of the biosynthesis pathways of twenty amino acids, which may be viewed as consisting of the core part and its extensions. The core part is the KEGG module for conversion of three-carbon compounds from glyceraldehyde-3P to pyruvate, together with the pathways around serine and glycine. This KEGG module is the most conserved one in the KEGG MODULE database and is found in almost all the completely sequenced genomes. The extensions are the pathways containing the reaction modules RM001, RM033, RM032, and RM002 for biosynthesis of branched-chain amino acids (left) and basic amino acids (bottom), and the pathways for biosynthesis of histidine and aromatic amino acids (top right). It is interesting to note that the so-called essential amino acids that cannot be synthesized in human and other organisms generally appear in these extensions. Furthermore, the bottom extension of basic amino acids appears to be most divergent containing multiple pathways for lysine biosynthesis and multiple gene sets for arginine biosynthesis.

Modules complete in this genome:
Valine/isoleucine biosynthesis, pyruvate => valine / 2-oxobutanoate => isoleucine (M00019)
Histidine biosynthesis, PRPP => histidine (M00026)
Ornithine biosynthesis, glutamate => ornithine (M00028)
Ectoine biosynthesis, aspartate => ectoine (M00033)
Citrate cycle, first carbon oxidation, oxaloacetate => 2-oxoglutarate (M00010)
Glycolysis, core module involving three-carbon compounds (M00002)
PRPP biosynthesis, ribose-5P => PRPP (M00005)
Lysine biosynthesis, succinyl-DAP pathway, aspartate => lysine (M00016)
Isoleucine biosynthesis, threonine => 2-oxobutanoate => isoleucine (M00570)
Leucine biosynthesis, 2-oxoisovalerate => 2-oxoisocaproate (M00432)
